BR_RA_Cellulose (itsamit/BovineGut): Limonene and pinene degradation
Organism: an organism or community that the file does not name
4 reactions and 2 genes.
The model file names no subsystems; reactions are grouped by the subsystem or pathway that their identifiers have in BiGG, VMH, KEGG or MetaCyc, so a group may be only a fragment of its pathway.

1. trans-2-Methyl-5-isopropylhexa-2,5-dienal dehydrogenase, EC 1.2.1.-
   trans-2-Methyl-5-isopropylhexa-2,5-dienal + H2O + NAD <-> trans-2-Methyl-5-isopropylhexa-2,5-dienoic acid + NADH + 2 H+  (c0br)
   Genes: fig|6666666.1104739.peg.1038

2. cis-2-Methyl-5-isopropylhexa-2,5-dienal dehydrogenase, EC 1.2.1.-
   cis-2-Methyl-5-isopropylhexa-2,5-dienal + H2O + NAD <-> cis-2-Methyl-5-isopropylhexa-2,5-dienoic acid + NADH + 2 H+  (c0br)
   Genes: fig|6666666.1104739.peg.1038

3. trans-2-Methyl-5-isopropylhexa-2,5-dienal dehydrogenase, EC 1.2.1.-
   trans-2-Methyl-5-isopropylhexa-2,5-dienal + H2O + NAD <-> trans-2-Methyl-5-isopropylhexa-2,5-dienoic acid + NADH + 2 H+  (c0ra)
   Genes: fig|6666666.1104744.peg.2404

4. cis-2-Methyl-5-isopropylhexa-2,5-dienal dehydrogenase, EC 1.2.1.-
   cis-2-Methyl-5-isopropylhexa-2,5-dienal + H2O + NAD <-> cis-2-Methyl-5-isopropylhexa-2,5-dienoic acid + NADH + 2 H+  (c0ra)
   Genes: fig|6666666.1104744.peg.2404